# Cardiolipin Biosynthesis CL(16:1(8Z)/18:2(9Z,12Z)/20:4(5Z,8Z,11Z,14Z)/16:1(8Z)) (SMP0283647)

Organism: Mus musculus
Category: Metabolite Pathway / Metabolic
Propagated by homology from SMP0209323

## Summary
Cardiolipin (CL) is an important component of the inner mitochondrial membrane where it constitutes about 20% of the total lipid composition. It is essential for the optimal function of numerous enzymes that are involved in mitochondrial energy metabolism (Wikipedia). Cardiolipin biosynthesis occurs mainly in the mitochondria, but there also exists an alternative synthesis route for CDP-diacylglycerol that takes place in the endoplasmic reticulum. This second route may supplement this pathway. All membrane-localized enzymes are coloured dark green in the image. First, dihydroxyacetone phosphate (or glycerone phosphate) from glycolysis is used by the cytosolic enzyme glycerol-3-phosphate dehydrogenase [NAD(+)] to synthesize sn-glycerol 3-phosphate. Second, the mitochondrial outer membrane enzyme glycerol-3-phosphate acyltransferase esterifies an acyl-group to the sn-1 position of sn-glycerol 3-phosphate to form 1-acyl-sn-glycerol 3-phosphate (lysophosphatidic acid or LPA). Third, the enzyme 1-acyl-sn-glycerol-3-phosphate acyltransferase converts LPA into phosphatidic acid (PA or 1,2-diacyl-sn-glycerol 3-phosphate) by esterifying an acyl-group to the sn-2 position of the glycerol backbone. PA is then transferred to the inner mitochondrial membrane to continue cardiolipin synthesis. Fourth, magnesium-dependent phosphatidate cytidylyltransferase catalyzes the conversion of PA into CDP-diacylglycerol. Fifth, CDP-diacylglycerol--glycerol-3-phosphate 3-phosphatidyltransferase synthesizes phosphatidylglycerophosphate (PGP). Sixth, phosphatidylglycerophosphatase and protein-tyrosine phosphatase dephosphorylates PGP to form phosphatidylglycerol (PG). Last, cardiolipin synthase catalyzes the synthesis of cardiolipin by transferring a phosphatidyl group from a second CDP-diacylglycerol to PG. It requires a divalent metal cation cofactor.

## References
PMID 3027100, PMID 3755721, PMID 3015943, PMID 1721057, PMID 16682971, PMID 16141072